Glycerolipid metabolism in an organism or community that the file does not name
Subsystem of Thioalkalivibrio_SEED_model (Leosair/MetNet), a genome-scale metabolic model of an organism or community that the file does not name. It holds 3 reactions and 8 genes.
The model file names no subsystems; reactions are grouped by the subsystem or pathway that their identifiers have in BiGG, VMH, KEGG or MetaCyc, so a group may be only a fragment of its pathway.

1. Glycerol:NAD+ oxidoreductase (rxn00763_c0), EC 1.1.1.-, 1.1.1.1, 1.1.1.21
   NAD + Glycerol <-> NADH + H+ + D-Glyceraldehyde  (cytosol_0)
   Genes: fig.6666666.1085954.peg.853 or fig.6666666.1085954.peg.2625 or fig.6666666.1085954.peg.1768

2. D-Glyceraldehyde:NAD+ oxidoreductase (rxn01286_c0), EC 1.2.1.3
   H2O + NAD + D-Glyceraldehyde -> NADH + 2 H+ + Glycerate  (cytosol_0)
   Genes: fig.6666666.1085954.peg.1767 or fig.6666666.1085954.peg.552 or fig.6666666.1085954.peg.1865

3. ATP:glycerone phosphotransferase (rxn00744_c0), EC 2.7.1.29
   ATP + Glycerone <-> ADP + H+ + Glycerone-phosphate  (cytosol_0)
   Genes: fig.6666666.1085954.peg.1658 or fig.6666666.1085954.peg.3091